A KEGG organism pathway
Organism: Agromyces intestinalis (Prokaryotes > Bacteria > Actinomycetota > Agromyces)
Derived from the reference map by orthology, which does not show that the pathway is active here.
Only part of this genome's gene assignments is listed here.

Reaction sequence 1:
(1) D-Glucose 1-phosphate => dTDP-glucose. dTTP + D-Glucose 1-phosphate <=> Diphosphate + dTDP-glucose (R02328, EC 2.7.7.24). Catalysed by glucose-1-phosphate thymidylyltransferase: rfbA (FLP10_03255).
(2) dTDP-glucose => dTDP-4-oxo-6-deoxy-D-glucose. dTDP-glucose <=> dTDP-4-oxo-6-deoxy-D-glucose + H2O (R06513, EC 4.2.1.46). Catalysed by dTDP-glucose 4,6-dehydratase: rfbB (FLP10_03265).
(3) dTDP-4-oxo-6-deoxy-D-glucose <=> dTDP-4-dehydro-beta-L-rhamnose (R06514, EC 5.1.3.13). Catalysed by dTDP-4-dehydrorhamnose 3,5-epimerase: FLP10_03260.
(4) dTDP-4-dehydro-beta-L-rhamnose => dTDP-L-rhamnose. dTDP-L-rhamnose + NADP+ <=> dTDP-4-dehydro-beta-L-rhamnose + NADPH + H+ (R02777, EC 1.1.1.133). Catalysed by dTDP-4-dehydrorhamnose reductase: rfbD (FLP10_03270).

Reaction sequence 2 (genes listed for only part of it):
(1) D-Fructose 6-phosphate => D-Glucosamine 6-phosphate. L-Glutamine + D-Fructose 6-phosphate <=> L-Glutamate + D-Glucosamine 6-phosphate (R00768, EC 2.6.1.16). Catalysed by glutamine---fructose-6-phosphate transaminase (isomerizing): glmS (FLP10_12725).
(2) D-Glucosamine 6-phosphate => alpha-D-Glucosamine 1-phosphate. Reaction R02060.
(3) alpha-D-Glucosamine 1-phosphate => N-Acetyl-alpha-D-glucosamine 1-phosphate. Acetyl-CoA + alpha-D-Glucosamine 1-phosphate <=> CoA + N-Acetyl-alpha-D-glucosamine 1-phosphate (R05332, EC 2.3.1.157). Catalysed by bifunctional UDP-N-acetylglucosamine pyrophosphorylase / glucosamine-1-phosphate N-acetyltransferase: glmU (FLP10_13930).
(4) N-Acetyl-alpha-D-glucosamine 1-phosphate => UDP-N-acetyl-alpha-D-glucosamine. UTP + N-Acetyl-alpha-D-glucosamine 1-phosphate <=> Diphosphate + UDP-N-acetyl-alpha-D-glucosamine (R00416, EC 2.7.7.23). Catalysed by bifunctional UDP-N-acetylglucosamine pyrophosphorylase / glucosamine-1-phosphate N-acetyltransferase: glmU.
(5) UDP-N-acetyl-alpha-D-glucosamine => UDP-N-acetyl-3-(1-carboxyvinyl)-D-glucosamine. Phosphoenolpyruvate + UDP-N-acetyl-alpha-D-glucosamine <=> UDP-N-acetyl-3-(1-carboxyvinyl)-D-glucosamine + Orthophosphate (R00660, EC 2.5.1.7). Catalysed by UDP-N-acetylglucosamine 1-carboxyvinyltransferase: murA (FLP10_15665).
(6) UDP-N-acetyl-3-(1-carboxyvinyl)-D-glucosamine => UDP-N-acetylmuramate. Reaction R03191 or R03192.

Reaction sequence 3:
(1) alpha-D-Glucose => alpha-D-Glucose 6-phosphate. ATP + alpha-D-Glucose <=> ADP + alpha-D-Glucose 6-phosphate (R01786, EC 2.7.1.2). Catalysed by glucokinase: FLP10_01320, FLP10_02345, FLP10_07030, FLP10_13120.
(2) alpha-D-Glucose 6-phosphate => D-Glucose 1-phosphate. D-Glucose 1-phosphate <=> alpha-D-Glucose 6-phosphate (R00959, EC 5.4.2.2). Catalysed by phosphoglucomutase: FLP10_07215.
(3) D-Glucose 1-phosphate => UDP-glucose. UTP + D-Glucose 1-phosphate <=> Diphosphate + UDP-glucose (R00289, EC 2.7.7.9). Catalysed by UTP--glucose-1-phosphate uridylyltransferase: galU (FLP10_13600).

Reaction sequence 4:
(1) D-Fructose 6-phosphate <=> D-Mannose 6-phosphate. D-Mannose 6-phosphate <=> D-Fructose 6-phosphate (R00772, EC 5.3.1.8). Catalysed by mannose-6-phosphate isomerase: manA (FLP10_03155).
(2) D-Mannose 6-phosphate <=> D-Mannose 1-phosphate (R01818, EC 5.4.2.8). Catalysed by phosphomannomutase: FLP10_03085, FLP10_03495.
(3) D-Mannose 1-phosphate => GDP-mannose. GTP + D-Mannose 1-phosphate <=> Diphosphate + GDP-mannose (R00885, EC 2.7.7.13). Catalysed by mannose-1-phosphate guanylyltransferase: FLP10_03550.

Reaction sequence 5:
(1) alpha-D-Galactose => alpha-D-Galactose 1-phosphate. ATP + alpha-D-Galactose <=> ADP + alpha-D-Galactose 1-phosphate (R01092, EC 2.7.1.6). Catalysed by galactokinase: galK (FLP10_13210).
(2) alpha-D-Galactose 1-phosphate => UDP-alpha-D-galactose. UDP-glucose + alpha-D-Galactose 1-phosphate <=> D-Glucose 1-phosphate + UDP-alpha-D-galactose (R00955, EC 2.7.7.12). Catalysed by UDPglucose--hexose-1-phosphate uridylyltransferase: galT (FLP10_13215).

Reaction sequence 6:
(1) UDP-glucose <=> UDP-alpha-D-galactose (R00291, EC 5.1.3.2). Catalysed by UDP-glucose 4-epimerase: galE (FLP10_03115), galE (FLP10_03370).
(2) UDP-alpha-D-galactose <=> UDP-alpha-D-galactofuranose (R00505, EC 5.4.99.9). Catalysed by UDP-galactopyranose mutase: glf (FLP10_03250), glf (FLP10_03965).

Further reactions:
- N-Acetyl-D-mannosamine 6-phosphate => N-Acetylneuraminate 9-phosphate. N-Acetylneuraminate 9-phosphate + Orthophosphate <=> N-Acetyl-D-mannosamine 6-phosphate + Phosphoenolpyruvate + H2O (R04435, EC 2.5.1.56). Catalysed by N-acetylneuraminate synthase: FLP10_13185.
- UDP-2-acetamido-3-amino-2,3-dideoxy-alpha-D-glucuronate => UDP-2,3-diacetamido-2,3-dideoxy-alpha-D-glucuronate. Acetyl-CoA + UDP-2-acetamido-3-amino-2,3-dideoxy-alpha-D-glucuronate <=> CoA + UDP-2,3-diacetamido-2,3-dideoxy-alpha-D-glucuronate (R10100, EC 2.3.1.201). Catalysed by UDP-2-acetamido-3-amino-2,3-dideoxy-glucuronate N-acetyltransferase: FLP10_03350, FLP10_11915.
- N-Acetyl-D-mannosamine => N-Acetylneuraminate. N-Acetylneuraminate + Orthophosphate <=> N-Acetyl-D-mannosamine + Phosphoenolpyruvate + H2O (R01804, EC 2.5.1.56). Catalysed by N-acetylneuraminate synthase: FLP10_13185.
- UDP-glucose => UDP-glucuronate. UDP-glucose + H2O + 2 NAD+ <=> UDP-glucuronate + 2 NADH + 2 H+ (R00286, EC 1.1.1.22). Catalysed by UDPglucose 6-dehydrogenase: FLP10_03165, FLP10_03910, FLP10_06895.
- UDP-N-acetyl-alpha-D-glucosamine <=> UDP-N-acetyl-D-mannosamine (R00420, EC 5.1.3.14). Catalysed by UDP-N-acetylglucosamine 2-epimerase (non-hydrolysing): FLP10_03295.
- D-Glucose 1-phosphate => ADP-glucose. ATP + D-Glucose 1-phosphate <=> Diphosphate + ADP-glucose (R00948, EC 2.7.7.27). Catalysed by glucose-1-phosphate adenylyltransferase: glgC (FLP10_17245).
- UDP-L-arabinose <=> UDP-L-arabinofuranose (R09009, EC 5.4.99.9). Catalysed by UDP-galactopyranose mutase: glf.
- D-Fructose => D-Fructose 6-phosphate. ATP + D-Fructose <=> ADP + D-Fructose 6-phosphate (R00760, EC 2.7.1.4). Catalysed by fructokinase: FLP10_04775.

This pathway is Biosynthesis of nucleotide sugars - Agromyces intestinalis.
KEGG pathway ail01250
Class: Pathway map

Modules complete in this genome:
- UDP-Glc biosynthesis, Glc => UDP-Glc (M00549)
- UDP-Gal biosynthesis, Gal => UDP-Gal (M00554)
- dTDP-L-Rha biosynthesis, Glc-1P => dTDP-L-Rha (M00793)
- UDP-GlcNAc biosynthesis, prokaryotes, Fru-6P => UDP-GlcNAc (M00909)
- UDP-MurNAc biosynthesis, Fru-6P => UDP-MurNAc (M00995)
- UDP-Galf biosynthesis, UDP-Glc => UDP-Galf (M01004)
- GDP-Man biosynthesis, Fru-6P => GDP-Man (M01000)
